# Microbial metabolism in diverse environments - Dehalococcoides mccartyi 195
KEGG pathway det01120
Organism: Dehalococcoides mccartyi 195 (Prokaryotes > Bacteria > Chloroflexota > Dehalococcoides)
Derived from the reference map by orthology, which does not show that the pathway is active here.
Class: Pathway map

## Pentose phosphate pathway, non-oxidative phase, fructose-6P => ribose-5P (module M00007, complete in this genome)
1. D-Fructose 6-phosphate + D-Glyceraldehyde 3-phosphate <=> D-Erythrose 4-phosphate + D-Xylulose 5-phosphate (R01067, EC 2.2.1.1). Catalysed by transketolase: tkt-1 (DET0644), tkt-2 (DET0678).
2. D-Erythrose 4-phosphate + D-Fructose 6-phosphate <=> Sedoheptulose 7-phosphate + D-Glyceraldehyde 3-phosphate. Sedoheptulose 7-phosphate + D-Glyceraldehyde 3-phosphate <=> D-Erythrose 4-phosphate + D-Fructose 6-phosphate (R08575, EC 2.2.1.2). Catalysed by transaldolase: DET1409.
3. Sedoheptulose 7-phosphate + D-Glyceraldehyde 3-phosphate <=> D-Ribose 5-phosphate + D-Xylulose 5-phosphate (R01641, EC 2.2.1.1). Catalysed by transketolase: tkt-1, tkt-2.
4. D-Xylulose 5-phosphate <=> D-Ribulose 5-phosphate. D-Ribulose 5-phosphate <=> D-Xylulose 5-phosphate (R01529, EC 5.1.3.1). Catalysed by ribulose-phosphate 3-epimerase: DET0642, DET0676.
5. D-Ribulose 5-phosphate <=> D-Ribose 5-phosphate. D-Ribose 5-phosphate <=> D-Ribulose 5-phosphate (R01056, EC 5.3.1.6). Catalysed by ribose 5-phosphate isomerase B: DET0643, DET0677.

## Reductive pentose phosphate cycle (Calvin cycle) (module M00165, partly present)
1. CO2 + D-Ribulose 1,5-bisphosphate <=> 3-Phospho-D-glycerate. Reaction R00024. No gene is listed for this step.
2. 3-Phospho-D-glycerate <=> 3-Phospho-D-glyceroyl phosphate. ATP + 3-Phospho-D-glycerate <=> ADP + 3-Phospho-D-glyceroyl phosphate (R01512, EC 2.7.2.3). Catalysed by phosphoglycerate kinase: pgk (DET0744).
3. 3-Phospho-D-glyceroyl phosphate <=> D-Glyceraldehyde 3-phosphate. D-Glyceraldehyde 3-phosphate + Orthophosphate + NAD+ <=> 3-Phospho-D-glyceroyl phosphate + NADH + H+ (R01061, EC 1.2.1.12). Catalysed by glyceraldehyde 3-phosphate dehydrogenase (phosphorylating): gap (DET0590).
4. D-Glyceraldehyde 3-phosphate <=> Glycerone phosphate (R01015, EC 5.3.1.1). Catalysed by triosephosphate isomerase (TIM): tpiA (DET0742).
5. D-Glyceraldehyde 3-phosphate + Glycerone phosphate <=> D-Fructose 1,6-bisphosphate. D-Fructose 1,6-bisphosphate <=> Glycerone phosphate + D-Glyceraldehyde 3-phosphate (R01068, EC 4.1.2.13). Catalysed by fructose 1,6-bisphosphate aldolase/phosphatase: DET1225.
6. D-Fructose 1,6-bisphosphate <=> D-Fructose 6-phosphate. D-Fructose 1,6-bisphosphate + H2O <=> D-Fructose 6-phosphate + Orthophosphate (R00762, EC 3.1.3.11). Catalysed by fructose 1,6-bisphosphate aldolase/phosphatase: DET1225.
7. D-Fructose 6-phosphate + D-Glyceraldehyde 3-phosphate <=> D-Erythrose 4-phosphate + D-Xylulose 5-phosphate. Reaction R01067 (tkt-1, tkt-2), as in step 1 of module M00007.
8. D-Erythrose 4-phosphate + Glycerone phosphate <=> Sedoheptulose 1,7-bisphosphate. Reaction R01829. No gene is listed for this step.
9. From the product of step 7: D-Erythrose 4-phosphate + D-Fructose 6-phosphate <=> Sedoheptulose 7-phosphate + D-Glyceraldehyde 3-phosphate. Reaction R08575 (DET1409), as in step 2 of module M00007.
10. From the product of step 8: Sedoheptulose 1,7-bisphosphate <=> Sedoheptulose 7-phosphate. Reaction R01845. No gene is listed for this step.
11. Sedoheptulose 7-phosphate + D-Glyceraldehyde 3-phosphate <=> D-Ribose 5-phosphate + D-Xylulose 5-phosphate. Reaction R01641 (tkt-1, tkt-2), as in step 3 of module M00007.
12. D-Ribose 5-phosphate <=> D-Ribulose 5-phosphate. Reaction R01056 (DET0643, DET0677), as in step 5 of module M00007.
13. From the product of step 11: D-Xylulose 5-phosphate <=> D-Ribulose 5-phosphate. Reaction R01529 (DET0642, DET0676), as in step 4 of module M00007.
14. D-Ribulose 5-phosphate <=> D-Ribulose 1,5-bisphosphate. Reaction R01523. No gene is listed for this step.

## Pentose phosphate pathway (Pentose phosphate cycle) (module M00004, partly present)
1. beta-D-Glucose 6-phosphate <=> D-Glucono-1,5-lactone 6-phosphate. Reaction R02736 or R10907. No gene is listed for this step.
2. D-Glucono-1,5-lactone 6-phosphate <=> 6-Phospho-D-gluconate. Reaction R02035. No gene is listed for this step.
3. 6-Phospho-D-gluconate <=> D-Ribulose 5-phosphate. Reaction R01528 or R10221. No gene is listed for this step.
4. D-Ribulose 5-phosphate <=> D-Xylulose 5-phosphate. Reaction R01529 (DET0642, DET0676), as in step 4 of module M00007.
5. From the product of step 3: D-Ribulose 5-phosphate <=> D-Ribose 5-phosphate. Reaction R01056 (DET0643, DET0677), as in step 5 of module M00007.
6. D-Ribose 5-phosphate + D-Xylulose 5-phosphate <=> Sedoheptulose 7-phosphate + D-Glyceraldehyde 3-phosphate. Reaction R01641 (tkt-1, tkt-2), as in step 3 of module M00007.
7. Sedoheptulose 7-phosphate + D-Glyceraldehyde 3-phosphate <=> D-Erythrose 4-phosphate + D-Fructose 6-phosphate. Reaction R08575 (DET1409), as in step 2 of module M00007.
8. D-Erythrose 4-phosphate + D-Xylulose 5-phosphate <=> D-Fructose 6-phosphate + D-Glyceraldehyde 3-phosphate. Reaction R01067 (tkt-1, tkt-2), as in step 1 of module M00007.
9. D-Fructose 6-phosphate <=> alpha-D-Glucose 6-phosphate. alpha-D-Glucose 6-phosphate <=> D-Fructose 6-phosphate (R13199, EC 5.3.1.9). Catalysed by glucose/mannose-6-phosphate isomerase: DET0509.
10. alpha-D-Glucose 6-phosphate <=> beta-D-Glucose 6-phosphate (R02739, EC 5.3.1.9). Catalysed by glucose/mannose-6-phosphate isomerase: DET0509.

## Incomplete reductive citrate cycle, acetyl-CoA => oxoglutarate (module M00620, partly present)
1. Acetyl-CoA <=> Pyruvate. 2 Reduced ferredoxin + Acetyl-CoA + CO2 + 2 H+ <=> 2 Oxidized ferredoxin + Pyruvate + CoA (R01196, EC 1.2.7.1). Catalysed by pyruvate ferredoxin oxidoreductase alpha subunit: porA (DET0726); pyruvate ferredoxin oxidoreductase beta subunit: porB (DET0727); pyruvate ferredoxin oxidoreductase delta subunit: porD (DET0725); pyruvate ferredoxin oxidoreductase gamma subunit: porG (DET0724).
2. Pyruvate <=> Oxaloacetate. ATP + Pyruvate + HCO3- <=> ADP + Orthophosphate + Oxaloacetate (R00344, EC 6.4.1.1). Catalysed by pyruvate carboxylase subunit A: accC (DET0120); pyruvate carboxylase subunit B: oadA (DET0119).
3. Oxaloacetate <=> (S)-Malate. (S)-Malate + NAD+ <=> Oxaloacetate + NADH + H+ (R00342, EC 1.1.1.37). Catalysed by malate dehydrogenase: mdh (DET0451).
4. (S)-Malate <=> Fumarate. (S)-Malate <=> Fumarate + H2O (R01082, EC 4.2.1.2). Catalysed by fumarate hydratase subunit alpha: DET0453; fumarate hydratase subunit beta: DET0454.
5. Fumarate <=> Succinate. Reaction R10660. No gene is listed for this step.
6. Succinate <=> Succinyl-CoA. Reaction R00405. No gene is listed for this step.
7. Succinyl-CoA <=> 2-Oxoglutarate. Reaction R01197. No gene is listed for this step.

## Further reactions
- Pyruvate <=> Phosphoenolpyruvate. ATP + Pyruvate + H2O <=> AMP + Phosphoenolpyruvate + Orthophosphate (R00199, EC 2.7.9.2). Catalysed by pyruvate, water dikinase: ppsA (DET0554).
- Oxaloacetate + Acetyl-CoA <=> Citrate. Citrate + CoA <=> Acetyl-CoA + H2O + Oxaloacetate (R00351, EC 2.3.3.3). Catalysed by citrate (Re)-synthase: DET1614.
- 2-Oxoglutarate <=> L-Glutamate. L-Glutamate + NADP+ + H2O <=> 2-Oxoglutarate + Ammonia + NADPH + H+ (R00248, EC 1.4.1.13). Catalysed by glutamate synthase (NADPH) small chain: gltA (DET0038).
- Glycine <=> L-Serine. 5,10-Methylenetetrahydrofolate + Glycine + H2O <=> Tetrahydrofolate + L-Serine (R00945, EC 2.1.2.1). Catalysed by glycine hydroxymethyltransferase: glyA (DET0436).
- 2-Phospho-D-glycerate <=> Phosphoenolpyruvate. 2-Phospho-D-glycerate <=> Phosphoenolpyruvate + H2O (R00658, EC 4.2.1.11). Catalysed by enolase 1/2/3: eno (DET0593).
- Phenylacetic acid <=> Phenylacetyl-CoA. ATP + Phenylacetic acid + CoA <=> AMP + Diphosphate + Phenylacetyl-CoA (R02539, EC 6.2.1.30). Catalysed by phenylacetate-CoA ligase: paaK (DET1015).
- CO2 <=> Formylmethanofuran. Formylmethanofuran + 2 Oxidized ferredoxin + H2O <=> Methanofuran + 2 Reduced ferredoxin + CO2 + 2 H+ (R03015, EC 1.2.7.12). Catalysed by formylmethanofuran dehydrogenase subunit E: DET1173.
- Coenzyme M 7-mercaptoheptanoylthreonine-phosphate heterodisulfide <=> Coenzyme B + Coenzyme M. Coenzyme B + Coenzyme M + 2 Reduced ferredoxin + 2 H+ <=> Coenzyme M 7-mercaptoheptanoylthreonine-phosphate heterodisulfide + 2 Oxidized ferredoxin + 2 Hydrogen (R11943, EC 1.8.98.5). Catalysed by F420-non-reducing hydrogenase large subunit: DET0615; F420-non-reducing hydrogenase small subunit: DET0614.
- Acetate <=> Acetyl-CoA. ATP + Acetate + CoA <=> AMP + Diphosphate + Acetyl-CoA (R00235, EC 6.2.1.1). Catalysed by acetyl-CoA synthetase: acs (DET1209).
- Acetyl-CoA <=> 5-Methyl-5,6,7,8-tetrahydromethanopterin. Acetyl-CoA + 5,6,7,8-Tetrahydromethanopterin <=> CoA + 5-Methyl-5,6,7,8-tetrahydromethanopterin + CO (R09096). Catalysed by acetyl-CoA decarbonylase/synthase, CODH/ACS complex subunit delta: acsD-1 (DET0667), acsD-2 (DET0701); acetyl-CoA decarbonylase/synthase, CODH/ACS complex subunit gamma: acsC-1 (DET0665), acsC-2 (DET0699).
- CO2 <=> CO. CO + H2O + 2 Oxidized ferredoxin <=> CO2 + 2 Reduced ferredoxin + 2 H+ (R07157, EC 1.2.7.4). Catalysed by anaerobic carbon-monoxide dehydrogenase iron sulfur subunit: DET1133.
- CO2 <=> Formate. Formate + NADP+ <=> CO2 + NADPH + H+ (R00134, EC 1.17.1.10). Catalysed by formate dehydrogenase (NADP+) beta subunit: DET0123.
- Formate + Tetrahydrofolate <=> 10-Formyltetrahydrofolate. Tetrahydrofolate + Formate + ATP <=> ADP + Orthophosphate + 10-Formyltetrahydrofolate (R00943, EC 6.3.4.3). Catalysed by formate--tetrahydrofolate ligase: fhs-1 (DET0671), fhs-2 (DET0705).
- 10-Formyltetrahydrofolate <=> 5,10-Methenyltetrahydrofolate. 5,10-Methenyltetrahydrofolate + H2O <=> 10-Formyltetrahydrofolate + H+ (R01655, EC 3.5.4.9). Catalysed by methylenetetrahydrofolate dehydrogenase (NADP+) / methenyltetrahydrofolate cyclohydrolase: folD-1 (DET0668), folD-2 (DET0702).
- 5,10-Methenyltetrahydrofolate <=> 5,10-Methylenetetrahydrofolate. 5,10-Methylenetetrahydrofolate + NADP+ <=> 5,10-Methenyltetrahydrofolate + NADPH (R01220, EC 1.5.1.5). Catalysed by methylenetetrahydrofolate dehydrogenase (NADP+) / methenyltetrahydrofolate cyclohydrolase: folD-1, folD-2.
- Acetyl-CoA + Tetrahydrofolate <=> CO + 5-Methyltetrahydrofolate. Tetrahydrofolate + Acetyl-CoA <=> 5-Methyltetrahydrofolate + CoA + CO (R10243, EC 2.3.1.169). Catalysed by acetyl-CoA decarbonylase/synthase, CODH/ACS complex subunit delta: acsD-1, acsD-2; acetyl-CoA decarbonylase/synthase, CODH/ACS complex subunit gamma: acsC-1, acsC-2; acetyl-CoA synthase: DET0666, DET0700.
- (2R)-3-Sulfolactate <=> 3-Sulfopyruvate. (2R)-3-Sulfolactate + NAD+ <=> 3-Sulfopyruvate + NADH + H+ (R07136, EC 1.1.1.37). Catalysed by malate dehydrogenase: mdh.
- L-Aspartate <=> 4-Phospho-L-aspartate. ATP + L-Aspartate <=> ADP + 4-Phospho-L-aspartate (R00480, EC 2.7.2.4). Catalysed by aspartate kinase: metL (DET1633).
- 4-Phospho-L-aspartate <=> L-Aspartate 4-semialdehyde. L-Aspartate 4-semialdehyde + Orthophosphate + NADP+ <=> 4-Phospho-L-aspartate + NADPH + H+ (R02291, EC 1.2.1.11). Catalysed by aspartate-semialdehyde dehydrogenase: asd (DET0972).
- D-Fructose 6-phosphate <=> D-Fructose 1,6-bisphosphate. ATP + D-Fructose 6-phosphate <=> ADP + D-Fructose 1,6-bisphosphate (R00756, EC 2.7.1.11). Catalysed by 6-phosphofructokinase 2: DET1346.
- CO <=> Acetyl-CoA. Acetyl-CoA + Tetrahydrosarcinapterin <=> CoA + 5-Methyl-H4SPT + CO (R10219). Catalysed by acetyl-CoA decarbonylase/synthase, CODH/ACS complex subunit delta: acsD-1, acsD-2; acetyl-CoA decarbonylase/synthase, CODH/ACS complex subunit gamma: acsC-1, acsC-2.
- Acetylene <=> Ethylene. Acetylene + Reduced ferredoxin + 2 H+ + ATP + H2O <=> Ethylene + Oxidized ferredoxin + ADP + Orthophosphate (R05496, EC 1.18.6.1). Catalysed by nitrogenase molybdenum-iron protein alpha chain: nifD (DET1155); nitrogenase iron protein NifH: nifH (DET1158); nitrogenase molybdenum-iron protein beta chain: nifK (DET1154).
- L-Glutamate <=> L-Glutamine. 2 L-Glutamate + NADP+ <=> L-Glutamine + 2-Oxoglutarate + NADPH + H+ (R00114, EC 1.4.1.13). Catalysed by glutamate synthase (NADPH) small chain: gltA.
- L-Glutamate <=> L-Glutamyl-tRNA(Glu). tRNA(Glu) + L-Glutamate + ATP <=> L-Glutamyl-tRNA(Glu) + Diphosphate + AMP (R05578, EC 6.1.1.17). Catalysed by glutamyl-tRNA synthetase: gltX (DET1365).
- Isocitrate <=> 2-Oxoglutarate. Isocitrate + NAD+ <=> 2-Oxoglutarate + CO2 + NADH + H+ (R00709, EC 1.1.1.41). Catalysed by isocitrate dehydrogenase (NAD+): DET0450.
- 3-Phospho-D-glycerate <=> 3-Phosphonooxypyruvate. 3-Phospho-D-glycerate + NAD+ <=> 3-Phosphonooxypyruvate + NADH + H+ (R01513, EC 1.1.1.95). Catalysed by D-3-phosphoglycerate dehydrogenase / 2-oxoglutarate reductase: serA (DET0599).
- Glycerone phosphate <=> Methylglyoxal. Glycerone phosphate <=> Methylglyoxal + Orthophosphate (R01016, EC 4.2.3.3). Catalysed by methylglyoxal synthase: mgsA (DET0137), DET1576.
- D-Ribose 5-phosphate <=> 5-Phospho-alpha-D-ribose 1-diphosphate. ATP + D-Ribose 5-phosphate <=> AMP + 5-Phospho-alpha-D-ribose 1-diphosphate (R01049, EC 2.7.6.1). Catalysed by ribose-phosphate pyrophosphokinase: prs (DET0435).
- L-Serine <=> O-Acetyl-L-serine. L-Serine + Acetyl-CoA <=> O-Acetyl-L-serine + CoA (R00586, EC 2.3.1.30). Catalysed by serine O-acetyltransferase: cysE (DET1588).
- Hydrogen sulfide + O-Acetyl-L-serine <=> Acetate + L-Cysteine. O-Acetyl-L-serine + Hydrogen sulfide <=> L-Cysteine + Acetate (R00897, EC 2.5.1.47). Catalysed by cysteine synthase: cysK (DET1135).
- L-Serine <=> 5,10-Methylenetetrahydromethanopterin. L-Serine + 5,6,7,8-Tetrahydromethanopterin <=> 5,10-Methylenetetrahydromethanopterin + Glycine + H2O (R09099, EC 2.1.2.1). Catalysed by glycine hydroxymethyltransferase: glyA.
- 2-Phospho-D-glycerate <=> 3-Phospho-D-glycerate (R01518, EC 5.4.2.12). Catalysed by 2,3-bisphosphoglycerate-independent phosphoglycerate mutase: DET0743, DET1635.
- alpha-D-Glucose 6-phosphate <=> beta-D-Fructose 6-phosphate (R02740, EC 5.3.1.9). Catalysed by glucose/mannose-6-phosphate isomerase: DET0509.
- Formate <=> CO2. Formate + NAD+ <=> H+ + CO2 + NADH (R00519, EC 1.17.1.9). Catalysed by formate dehydrogenase major subunit: DET0187; formate dehydrogenase iron-sulfur subunit: DET0112.
- Formylmethanofuran <=> Formate. Formylmethanofuran + H2O <=> Formate + Methanofuran (R08060, EC 1.2.7.12). Catalysed by formylmethanofuran dehydrogenase subunit E: DET1173.
- Coenzyme F420 <=> Reduced coenzyme F420. Coenzyme F420 + Hydrogen <=> Reduced coenzyme F420 (R03025, EC 1.12.98.1). Catalysed by coenzyme F420 hydrogenase subunit beta: DET0214; coenzyme F420 hydrogenase subunit delta: DET0616.
- 2-Dehydro-3-deoxy-D-gluconate <=> (4S)-4,6-Dihydroxy-2,5-dioxohexanoate. 2-Dehydro-3-deoxy-D-gluconate + NAD+ <=> (4S)-4,6-Dihydroxy-2,5-dioxohexanoate + NADH + H+ (R01542, EC 1.1.1.127). Catalysed by 2-dehydro-3-deoxy-D-gluconate 5-dehydrogenase: DET0736.
- L-Aspartate 4-semialdehyde <=> (2S,4S)-4-Hydroxy-2,3,4,5-tetrahydrodipicolinate. L-Aspartate 4-semialdehyde + Pyruvate <=> (2S,4S)-4-Hydroxy-2,3,4,5-tetrahydrodipicolinate + H2O (R10147, EC 4.3.3.7). Catalysed by 4-hydroxy-tetrahydrodipicolinate synthase: dapA (DET0973).
- Ammonia <=> L-Glutamine. ATP + L-Glutamate + Ammonia <=> ADP + Orthophosphate + L-Glutamine (R00253, EC 6.3.1.2). Catalysed by glutamine synthetase: glnA (DET1123).
- Nitrogen <=> Ammonia. 16 ATP + Nitrogen + 8 Reduced ferredoxin + 8 H+ + 16 H2O <=> 16 Orthophosphate + 16 ADP + 8 Oxidized ferredoxin + 2 Ammonia + Hydrogen (R05185, EC 1.18.6.1). Catalysed by nitrogenase molybdenum-iron protein alpha chain: nifD; nitrogenase iron protein NifH: nifH; nitrogenase molybdenum-iron protein beta chain: nifK.
- D-Fructose 1-phosphate <=> Glycerone phosphate. D-Fructose 1-phosphate <=> Glycerone phosphate + D-Glyceraldehyde (R02568, EC 4.1.2.13). Catalysed by fructose 1,6-bisphosphate aldolase/phosphatase: DET1225.
- beta-D-Glucose <=> beta-D-Glucose 6-phosphate. ATP + beta-D-Glucose <=> ADP + beta-D-Glucose 6-phosphate (R01600, EC 2.7.1.2). Catalysed by glucokinase: DET0049.
- alpha-D-Glucose <=> alpha-D-Glucose 6-phosphate. ATP + alpha-D-Glucose <=> ADP + alpha-D-Glucose 6-phosphate (R01786, EC 2.7.1.2). Catalysed by glucokinase: DET0049.
- Benzoyl phosphate <=> Benzoate. Benzoyl phosphate + H2O <=> Benzoate + Orthophosphate (R01421, EC 3.6.1.7). Catalysed by acylphosphatase: DET1027.
- O-Phospho-L-homoserine <=> L-Threonine. O-Phospho-L-homoserine + H2O <=> L-Threonine + Orthophosphate (R01466, EC 4.2.3.1). Catalysed by threonine synthase: thrC (DET1205).
- L-Homoserine <=> L-Aspartate 4-semialdehyde. L-Homoserine + NAD+ <=> L-Aspartate 4-semialdehyde + NADH + H+ (R01773, EC 1.1.1.3). Catalysed by homoserine dehydrogenase: metM (DET1206).
- L-Homoserine <=> L-Aspartate 4-semialdehyde. L-Homoserine + NADP+ <=> L-Aspartate 4-semialdehyde + NADPH + H+ (R01775, EC 1.1.1.3). Catalysed by homoserine dehydrogenase: metM.
- LL-2,6-Diaminoheptanedioate <=> meso-2,6-Diaminoheptanedioate (R02735, EC 5.1.1.7). Catalysed by diaminopimelate epimerase: dapF (DET0740).
- meso-2,6-Diaminoheptanedioate <=> L-Lysine. meso-2,6-Diaminoheptanedioate <=> L-Lysine + CO2 (R00451, EC 4.1.1.20). Catalysed by diaminopimelate decarboxylase: lysA (DET0534).
- L-Fuculose 1-phosphate <=> (S)-Lactaldehyde + Glycerone phosphate. L-Fuculose 1-phosphate <=> Glycerone phosphate + (S)-Lactaldehyde (R02262, EC 4.1.2.17). Catalysed by L-fuculose-phosphate aldolase: DET1641.
- D-Allose 6-phosphate <=> D-Allulose 6-phosphate (R09030, EC 5.3.1.6). Catalysed by ribose 5-phosphate isomerase B: DET0643, DET0677.
- 2,3,4,5-Tetrahydrodipicolinate <=> (2S,4S)-4-Hydroxy-2,3,4,5-tetrahydrodipicolinate. 2,3,4,5-Tetrahydrodipicolinate + NAD+ + H2O <=> (2S,4S)-4-Hydroxy-2,3,4,5-tetrahydrodipicolinate + NADH + H+ (R04198, EC 1.17.1.8). Catalysed by 4-hydroxy-tetrahydrodipicolinate reductase: dapB (DET0971).
- 2,3,4,5-Tetrahydrodipicolinate <=> (2S,4S)-4-Hydroxy-2,3,4,5-tetrahydrodipicolinate. 2,3,4,5-Tetrahydrodipicolinate + NADP+ + H2O <=> (2S,4S)-4-Hydroxy-2,3,4,5-tetrahydrodipicolinate + NADPH + H+ (R04199, EC 1.17.1.8). Catalysed by 4-hydroxy-tetrahydrodipicolinate reductase: dapB.
- N-Succinyl-LL-2,6-diaminoheptanedioate <=> N-Succinyl-2-L-amino-6-oxoheptanedioate. N-Succinyl-LL-2,6-diaminoheptanedioate + 2-Oxoglutarate <=> N-Succinyl-2-L-amino-6-oxoheptanedioate + L-Glutamate (R04475, EC 2.6.1.17). Catalysed by acetylornithine/N-succinyldiaminopimelate aminotransferase: argD (DET1258).
- 2,4-Diamino-6-nitrotoluene <=> 2,4-Diamino-6-hydroxylaminotoluene (R08034, EC 1.12.99.6, 1.2.7.1). Catalysed by pyruvate ferredoxin oxidoreductase alpha subunit: porA; pyruvate ferredoxin oxidoreductase beta subunit: porB; pyruvate ferredoxin oxidoreductase delta subunit: porD; pyruvate ferredoxin oxidoreductase gamma subunit: porG; anaerobic carbon-monoxide dehydrogenase iron sulfur subunit: DET1133; hydrogenase large subunit: DET0110; hydrogenase small subunit: DET0111.

## Modules complete in this genome
- Pentose phosphate pathway, non-oxidative phase, fructose-6P => ribose-5P (M00007)
- Nitrogen fixation, nitrogen => ammonia (M00175)

## Related pathways
- Glycolysis / Gluconeogenesis; Citrate cycle (TCA cycle); Pentose phosphate pathway; Fructose and mannose metabolism; Purine metabolism; Glycine, serine and threonine metabolism; Lysine biosynthesis; Phenylalanine metabolism; Inositol phosphate metabolism; Pyruvate metabolism; Glyoxylate and dicarboxylate metabolism; Nitrotoluene degradation; Methane metabolism; Carbon fixation by Calvin cycle; Other carbon fixation pathways; Vitamin B6 metabolism; Nicotinate and nicotinamide metabolism; Nitrogen metabolism; Sulfur metabolism
